MetaCyc:jasmonic acid biosynthesis in an organism or community that the file does not name
Subsystem of Model Exported from COBRA Toolbox (emilpaulitz/PCM), a genome-scale metabolic model of an organism or community that the file does not name. It holds 7 reactions and 7 genes.

1. 13-lipoperoxidase (LOX_h_EXP_1), EC 1.13.11.12
   O2, oxygen [chloroplast] + [FA0101] FA 18:3(9Z,12Z,15Z) [chloroplastMembrane] → [FA0200] FA 18:3;O2 [(9Z,11E,15Z)-(13S)-Hydroperoxyoctadeca-9,11,15-trienoate] [chloroplastMembrane]
   Genes: ATTul_0_1G60400
   KEGG R07869

2. Allene oxide synthase (AOS_h), EC 4.2.1.92
   [FA0200] FA 18:3;O2 [(9Z,11E,15Z)-(13S)-Hydroperoxyoctadeca-9,11,15-trienoate] [chloroplastMembrane] → [FA0200] FA 18:4;O [(9Z)-(13S)-12,13-Epoxyoctadeca-9,11,15-trienoate] [chloroplastMembrane] + H2O, water [chloroplast]
   Genes: ATTul_0_5G41560
   KEGG R07863

3. Allene oxide cyclase (AOX_h_EXP_1), EC 5.3.99.6
   [FA0200] FA 18:4;O [(9Z)-(13S)-12,13-Epoxyoctadeca-9,11,15-trienoate] → [FA0201] FA 18:4;O [(15Z)-12-Oxophyto-10,15-dienoate]  (chloroplastMembrane)
   Genes: ATTul_0_3G34600
   KEGG R03402

4. Allene oxide cyclase (AOX_h_EXP_2), EC 5.3.99.6
   [FA0200] FA 18:4;O [(9Z)-(13S)-12,13-Epoxyoctadeca-9,11,15-trienoate] → [FA0201] FA 18:4;O [(15Z)-12-Oxophyto-10,15-dienoate]  (chloroplastMembrane)
   Genes: ATTul_0_3G34610
   KEGG R03402

5. Allene oxide cyclase (AOX_h_EXP_3), EC 5.3.99.6
   [FA0200] FA 18:4;O [(9Z)-(13S)-12,13-Epoxyoctadeca-9,11,15-trienoate] → [FA0201] FA 18:4;O [(15Z)-12-Oxophyto-10,15-dienoate]  (chloroplastMembrane)
   Genes: ATTul_0_3G34620
   KEGG R03402

6. 13-lipoperoxidase (LOX_h_EXP_2), EC 1.13.11.12
   O2, oxygen [chloroplast] + [FA0101] FA 18:3(9Z,12Z,15Z) [chloroplastMembrane] → [FA0200] FA 18:3;O2 [(9Z,11E,15Z)-(13S)-Hydroperoxyoctadeca-9,11,15-trienoate] [chloroplastMembrane]
   Genes: ATTul_0_1G65140
   KEGG R07869

7. 13-lipoperoxidase (LOX_h_EXP_3), EC 1.13.11.12
   O2, oxygen [chloroplast] + [FA0101] FA 18:3(9Z,12Z,15Z) [chloroplastMembrane] → [FA0200] FA 18:3;O2 [(9Z,11E,15Z)-(13S)-Hydroperoxyoctadeca-9,11,15-trienoate] [chloroplastMembrane]
   Genes: ATTul_0_3G40940
   KEGG R07869

Genes: ATTul_0_5G41560, ATTul_0_3G34600, ATTul_0_3G34610, ATTul_0_3G34620, ATTul_0_1G60400, ATTul_0_1G65140, ATTul_0_3G40940